D-Glutamine and D-glutamate metabolism in Coprothermobacter proteolyticus (strain ATCC 35245 / DSM 5265 / BT)
Subsystem of Path2Models BMID000000140838, a genome-scale metabolic model of Coprothermobacter proteolyticus (strain ATCC 35245 / DSM 5265 / BT). It holds 6 reactions and 11 genes.
The model assigns no subsystems; reactions are grouped by the KEGG pathway of their KEGG reaction, so a group may be only a fragment of its pathway. Arrows are two-way because the pipeline did not curate directions.

1. UDP-N-acetylmuramoyl-L-alanine:D-glutamate ligase(ADP-forming), EC 6.3.2.9
   H(+) + ADP + phosphate + UDP-N-acetylmuramoyl-L-alanyl-D-glutamate(4-) ⇌ UDP-N-acetylmuramoyl-L-alaninate(3-) + ATP + D-glutamate  (intracellular)
   Genes: COPRO5265_0674 or MetaCyc_GH7M_667_MONOMER

2. glutamate racemase, EC 5.1.1.3
   L-glutamate ⇌ D-glutamate  (intracellular)
   Genes: COPRO5265_0478 or MetaCyc_GH7M_473_MONOMER

3. UDP-N-acetylmuramate:L-alanine ligase (ADP-forming), EC 6.3.2.8
   H(+) + UDP-N-acetylmuramoyl-L-alaninate(3-) + ADP + phosphate ⇌ ATP + L-alanine zwitterion + UDP-N-acetyl-alpha-D-muramate  (intracellular)
   Genes: COPRO5265_0799 or MetaCyc_GH7M_792_MONOMER

4. L-Glutamine amidohydrolase, EC 1.4.1.13, 1.4.7.1, 3.5.1.2, 3.5.1.38, 4.3.3.6, 6.3.5.4, 6.3.5.5
   H2O + L-glutamine zwitterion ⇌ NH4(+) + L-glutamate  (intracellular)
   Genes: COPRO5265_1280 or MetaCyc_GH7M_1230_MONOMER

5. L-glutamate:NAD+ oxidoreductase (deaminating), EC 1.4.1.2, 1.4.1.3, 1.4.1.4
   H2O + NAD(+) + L-glutamate ⇌ H(+) + NADH(2-) + NH4(+) + 2-oxoglutarate  (intracellular)
   Genes: COPRO5265_0158 or COPRO5265_1241 or MetaCyc_GH7M_156_MONOMER

6. L-Glutamate:NADP+ oxidoreductase (deaminating), EC 1.4.1.13, 1.4.1.2, 1.4.1.3, 1.4.1.4
   H2O + NADP(+) + L-glutamate ⇌ H(+) + NH4(+) + 2-oxoglutarate + NADPH  (intracellular)
   Genes: COPRO5265_0158 or COPRO5265_1241 or MetaCyc_GH7M_1230_MONOMER